One subsystem of SRR9220107.asm1 (Gibbons-Lab/2021_microbiome_course_data), a genome-scale metabolic model of an organism or community that the file does not name: 5 reactions and 15 genes.
The model file names no subsystems; reactions are grouped by the subsystem or pathway that their identifiers have in BiGG, VMH, KEGG or MetaCyc, so a group may be only a fragment of its pathway.

1. CELLBpts_2
   Cellobiose [extracellular space] + 2 H+ [cytosol] + Phosphoenolpyruvate [cytosol] => Cellobiose 6 phosphate C12H21O14P [cytosol] + Pyruvate [cytosol]
   Genes: k141_104_27 or (k141_104_27 and k141_104_28) or (k141_104_26 and k141_48_45 and k141_48_46) or (k141_104_27 and k141_48_44 and k141_48_46)

2. DACHpts
   Diacetylchitobiose [extracellular space] + Phosphoenolpyruvate [cytosol] => Diacetylchitobiose-6-phosphate [cytosol] + Pyruvate [cytosol]
   Genes: k141_104_28 and k141_48_44 and k141_48_45

3. GLCADpts
   Alpha D-glucose [extracellular space] + Phosphoenolpyruvate [cytosol] => Alpha-D-glucose 6 phosphate [cytosol] + Pyruvate [cytosol]
   Genes: k141_200_43 or k141_229_40 or (k141_229_40 and k141_253_35) or (k141_253_35 and k141_256_59)

4. D-sorbitol transport via PEP:Pyr PTS
   Phosphoenolpyruvate [cytosol] + D-Sorbitol [extracellular space] => Pyruvate [cytosol] + D-Sorbitol 6-phosphate [cytosol]
   Genes: k141_253_36 or (k141_54_42 and k141_54_43) or (k141_54_41 and k141_54_42 and k141_54_43)

5. TGTpts
   Phosphoenolpyruvate [cytosol] + Tagatose [extracellular space] => Pyruvate [cytosol] + D-Tagatose 6-phosphate [cytosol]
   Genes: k141_185_23

Subsystem: PEP-dependent transporter